RA8 (SystemsBioinformatics/pub-data): nicotine degradation II (pyrrolidine pathway)
Organism: Pseudomonas putida KT2440
8 reactions and 15 genes.

- 2,5-dihydroxypyridine + oxygen -> N-formylmaleamate + H+ in the system. 2,5-dihydroxypyridine dioxygenase (EC 1.13.11.9), encoded by PP_3945.
- N-formylmaleamate + H2O -> formate + maleamate + H+ in the system. N-formylmaleamate deformylase (EC 3.5.1.106), encoded by PP_3943.
- maleamate + H2O -> ammonium + maleate in the system. maleamate amidohydrolase (EC 3.5.1.107), encoded by PP_3941.
- maleate <-> fumarate in the system. maleate isomerase;maleate cis-trans isomerase (EC 5.2.1.1), encoded by PP_3942.
- an oxidized electron carrier + (S)-nicotine -> N-methylmyosmine + A(H2) in the system. nicotine dehydrogenase, encoded by PP_0635 or PP_1250 or PP_1252 or PP_1624 or PP_1846 or PP_3172 or PP_3820 or PP_3868 or PP_4446. PMID 19060159.
- pseudooxynicotine + oxygen + H2O -> 4-oxo-4-(pyridin-3-yl)butanal + hydrogen peroxide + methylamine in the system. pseudooxynicotine oxidase;pesudooxynicotine oxidase (EC 1.4.3.24), encoded by PP_0635 or PP_1250 or PP_1252 or PP_1624 or PP_1846 or PP_3172 or PP_3820 or PP_3868 or PP_4446.
- 4-oxo-4-(pyridin-3-yl)butanal + NADP+ + H2O -> 4-oxo-4-(3-pyridyl)-butanoate + NADPH + 2 H+ in the system. 3-succinoylsemialdehyde-pyridine dehydrogenase (EC 1.2.1.83), encoded by PP_0635 or PP_1250 or PP_1252 or PP_1624 or PP_1846 or PP_3172 or PP_3820 or PP_3868 or PP_4446.
- NADP+ + succinate semialdehyde + H2O -> NADPH + 2 H+ + succinate in the system. succinate semialdehyde dehydrogenase;succinate-semialdehyde dehydrogenase (NADP+);NADP+-dependent succinate-semialdehyde dehydrogenase (EC 1.2.1.79), encoded by PP_2488 or PP_4422.